AGORA2 Acinetobacter baumannii ABNIH1: Others
Organism: Acinetobacter baumannii ABNIH1
4 reactions and 8 genes.

- Malonate + proton => Acetate + Carbon dioxide in the cytosol. Malonate decarboxylase (EC 4.1.1.89), encoded by ABNIH1_RS26300 and unknown genes and ABNIH1_RS26295 and unknown gene and ABNIH1_RS26285 and ABNIH1_RS26305.
- Nicotinamide adenine dinucleotide phosphate + Protein dithiol <=> proton + Nicotinamide adenine dinucleotide phosphate - reduced + Protein disulfide in the cytosol. NADPH protein-disulfide oxidoreductase, encoded by ABNIH1_RS31565.
- Ubiquinone-8 + Tricarballylate => cis-Aconitate + Ubiquinol-8 in the cytosol. Tricarballylate oxidase, encoded by ABNIH1_RS31265 and ABNIH1_RS31270.
- Water + Peptide-L-methionine + Oxidized thioredoxin <=> Peptide-L-methionine (R)-S-oxide + Reduced thioredoxin in the cytosol. Peptide-methionine thioredoxin-disulfide S-oxidoreductase, encoded by ABNIH1_RS26515.